One subsystem of Path2Models BMID000000140666, a genome-scale metabolic model of Kribbella flavida (strain DSM 17836 / JCM 10339 / NBRC 14399): 21 reactions and 46 genes.
The model assigns no subsystems; reactions are grouped by the KEGG pathway of their KEGG reaction, so a group may be only a fragment of its pathway. Arrows are two-way because the pipeline did not curate directions.

- H2O + crotonoyl-CoA(4-) ⇌ (S)-3-hydroxybutanoyl-CoA(4-) in the intracellular. (S)-3-Hydroxybutanoyl-CoA hydro-lyase (EC 4.2.1.-, 4.2.1.116, 4.2.1.17, 4.2.1.55), encoded by Kfla_3678 or MetaCyc_GI0F_2852_MONOMER or MetaCyc_GI0F_3334_MONOMER or MetaCyc_GI0F_3624_MONOMER or MetaCyc_GI0F_4167_MONOMER or MetaCyc_GI0F_4168_MONOMER or MetaCyc_GI0F_4170_MONOMER or MetaCyc_GI0F_4972_MONOMER or MetaCyc_GI0F_5552_MONOMER.
- H(+) + NADH(2-) + acetoacetyl-CoA(4-) ⇌ (S)-3-hydroxybutanoyl-CoA(4-) + NAD(+) in the intracellular. (S)-3-Hydroxybutanoyl-CoA:NAD+ oxidoreductase (EC 1.1.1.157, 1.1.1.211, 1.1.1.35), encoded by Kfla_3678 or Kfla_5009.
- CoA + 2-oxoadipate(2-) + NAD(+) ⇌ NADH(2-) + CO(2) + glutaryl-CoA(5-) in the intracellular. 2-oxoadipate dehydrogenase complex (EC 1.2.1.52, 1.2.4.2, 1.8.1.4, 2.3.1.61), encoded by Kfla_5184.
- CO(2) + crotonoyl-CoA(4-) + a reduced electron-transfer flavoprotein ⇌ Electron-transferring flavoprotein + glutaryl-CoA(5-) in the intracellular. Glutaryl-CoA:(acceptor) 2,3-oxidoreductase (decarboxylating) (EC 1.3.8.6, 1.3.99.7), encoded by Kfla_3011.
- 2 H(+) + cis,cis-2-amino-3-(3-oxoprop-1-enyl)but-2-enedioate ⇌ CO(2) + 2-aminomuconic 6-semialdehyde in the intracellular. 2-Amino-3-carboxymuconate semialdehyde carboxy-lyase (EC 4.1.1.45), encoded by Kfla_3148 or Kfla_5490.
- H2O + 2-aminomuconic 6-semialdehyde + NAD(+) ⇌ 2 H(+) + NADH(2-) + 2-Aminomuconate in the intracellular. 2-Aminomuconate semialdehyde:NAD+ 6-oxidoreductase (EC 1.2.1.32), encoded by Kfla_5493 or MetaCyc_GI0F_5541_MONOMER.
- H(+) + H2O + 2-Aminomuconate ⇌ H(+) + NH4(+) + (3E)-2-oxohex-3-enedioate in the intracellular. 2-aminomuconate aminohydrolase (EC 3.5.99.5), encoded by Kfla_5492.
- H2O + indole-3-acetamide ⇌ NH4(+) + indole-3-acetate in the intracellular. Indole-3-acetamide amidohydrolase (EC 3.5.1.4), encoded by Kfla_1217 or Kfla_1472 or Kfla_4035 or MetaCyc_GI0F_1232_MONOMER or MetaCyc_GI0F_1487_MONOMER or MetaCyc_GI0F_4072_MONOMER or MetaCyc_GI0F_4690_MONOMER or MetaCyc_GI0F_7115_MONOMER or MetaCyc_GI0F_4943_MONOMER.
- H2O + indole-3-acetaldehyde + NAD(+) ⇌ 2 H(+) + NADH(2-) + indole-3-acetate in the intracellular. Indole-3-acetaldehyde:NAD+ oxidoreductase (EC 1.2.1.3), encoded by Kfla_0892 or Kfla_6807 or MetaCyc_GI0F_6870_MONOMER.
- H(+) + indole-3-acetonitrile + 2 H2O ⇌ H(+) + NH4(+) + indole-3-acetate in the intracellular. 3-Indoleacetonitrile aminohydrolase (EC 3.5.5.1), encoded by MetaCyc_GI0F_220_MONOMER or MetaCyc_GI0F_295_MONOMER or MetaCyc_GI0F_1035_MONOMER or MetaCyc_GI0F_1742_MONOMER.
- 2 H(+) + NADH(2-) + (5-hydroxyindol-3-yl)acetate ⇌ (5-hydroxyindol-3-yl)acetaldehyde + H2O + NAD(+) in the intracellular. 5-Hydroxyindoleacetaldehyde:NAD+ oxidoreductase (EC 1.2.1.3), encoded by Kfla_0892 or Kfla_6807 or MetaCyc_GI0F_6870_MONOMER.
- H(+) + (5-hydroxyindol-3-yl)acetate + hydrogen peroxide ⇌ (5-hydroxyindol-3-yl)acetaldehyde + H2O + dioxygen in the intracellular. 5-hydroxyindoleacetaldehyde:oxygen oxidoreductase (EC 1.2.3.1), encoded by Kfla_0892 or Kfla_6807.
- 2 H(+) + 2 hydrogen peroxide + 2 superoxide + Cinnavalininate ⇌ 2 3-hydroxyanthranilate + 4 dioxygen in the intracellular. R02670 (EC 1.11.1.21, 1.11.1.6), encoded by Kfla_0413 or Kfla_2431.
- H(+) + cis,cis-2-amino-3-(3-oxoprop-1-enyl)but-2-enedioate ⇌ 3-hydroxyanthranilate + dioxygen in the intracellular. 3-Hydroxyanthranilate:oxygen 3,4-oxidoreductase (decyclizing) (EC 1.13.11.6), encoded by Kfla_5491 or MetaCyc_GI0F_5539_MONOMER.
- H2O + 3-hydroxy-L-kynurenine zwitterion ⇌ H(+) + L-alanine zwitterion + 3-hydroxyanthranilate in the intracellular. 3-Hydroxy-L-kynurenine hydrolase (EC 3.7.1.3), encoded by Kfla_5495 or MetaCyc_GI0F_5543_MONOMER.
- H(+) + N-formylanthranilate + L-alanine zwitterion ⇌ N-formyl-L-kynurenine zwitterion + H2O in the intracellular. Formylkynurenine hydrolase (EC 3.7.1.3), encoded by Kfla_5495.
- dioxygen + L-tryptophan zwitterion ⇌ N-formyl-L-kynurenine zwitterion in the intracellular. L-tryptophan:oxygen 2,3-oxidoreductase (decyclizing) (EC 1.13.11.11, 1.13.11.52), encoded by Kfla_1675.
- H2O + L-kynurenine zwitterion ⇌ H(+) + anthranilate + L-alanine zwitterion in the intracellular. L-Kynurenine hydrolase (EC 3.7.1.3), encoded by Kfla_5495 or MetaCyc_GI0F_5543_MONOMER.
- H2O + NADP(+) + 3-hydroxy-L-kynurenine zwitterion ⇌ H(+) + L-kynurenine zwitterion + dioxygen + NADPH in the intracellular. L-Kynurenine,NADPH:oxygen oxidoreductase (3-hydroxylating) (EC 1.14.13.9), encoded by Kfla_5494 or MetaCyc_GI0F_5542_MONOMER.
- CoA + acetoacetyl-CoA(4-) ⇌ 2 acetyl-CoA(4-) in the intracellular. Acetyl-CoA:acetyl-CoA C-acetyltransferase (EC 2.3.1.16, 2.3.1.9), encoded by Kfla_2220 or Kfla_3396 or Kfla_3679 or Kfla_4986.
- H2O + quinolinate(2-) ⇌ cis,cis-2-amino-3-(3-oxoprop-1-enyl)but-2-enedioate in the intracellular. R04293, no gene assigned.

Subsystem: Tryptophan metabolism